One subsystem of Generated by homology with MetaCyc database (JunGeng/Microbiota-D3), a genome-scale metabolic model of Lactobacillus johnsonii ATCC 33200: 5 reactions and 5 genes.

reaction | equation | compartment | EC | gene rule | PMID
glycerol-3-phosphate cytidylyltransferase | CTP + sn-glycerol 3-phosphate + H+ -> CDP-glycerol + diphosphate | system | 2.7.7.39 | tagD | -
polyisoprenyl-minor teichoic acid--peptidoglycan teichoic acid transferase | ditrans,octacis-undecaprenyldiphospho-[(N-acetyl-beta-D-glucosaminyl)-(1,4)-]-N-acetyl-alpha-D-muramoyl-L-alanyl-gamma-D-glutamyl-meso-2,6-diaminopimeloyl-D-alanyl-D-alanine + (Glc-GalNAc-P)n-Gro-P-ManNAc-GlcNAc-PP-undecaprenol + H2O -> di-trans,octa-cis-undecaprenyl phosphate + Minor-Teichoic-Bacillus-peptidoglycan + 2 H+ + di-trans,octa-cis-undecaprenyl diphosphate | system | - | WP_004894347.1 | -
undecaprenyl-phosphate N-acetylglucosaminyl 1-phosphate transferase;UDP-N-acetylglucosaminemdashundecaprenyl-phosphate N-acetylglucosaminephosphotransferase | di-trans,octa-cis-undecaprenyl phosphate + UDP-N-acetyl-alpha-D-glucosamine -> N-acetyl-alpha-D-glucosaminyldiphospho-ditrans,octacis-undecaprenol + UMP | system | 2.7.8.33 | WP_004893871.1 | -
N-acetylglucosaminyldiphosphoundecaprenol N-acetyl-beta-D-mannosaminyltransferase;UDP-N-acetylmannosamine transferase | N-acetyl-alpha-D-glucosaminyldiphospho-ditrans,octacis-undecaprenol + UDP-N-acetyl-alpha-D-mannosamine -> ManNAc-GlcNAc-PP-undecaprenol + H+ + UDP | system | 2.4.1.187 | WP_004893442.1 | -
UDP-N-acetylglucosamine 2-epimerase;UDP-N-acetyl glucosamine 2-epimerase | UDP-N-acetyl-alpha-D-glucosamine <-> UDP-N-acetyl-alpha-D-mannosamine | system | 5.1.3.14 | WP_004895411.1 | -

Genes: WP_004893871.1, tagD, WP_004894347.1, WP_004895411.1, WP_004893442.1

Subsystem: poly(3-O-beta-D-glucopyranosyl-N-acetylgalactosamine 1-phosphate) wall teichoic acid biosynthesis